AGORA2 Streptococcus agalactiae GB00864: Bile acid metabolism
Organism: Streptococcus agalactiae GB00864
3 reactions and 5 genes.

reaction | equation | compartment | EC | gene rule | PMID
Glycodeoxycholate hydrolysis by bile salt hydrolase (EC 3.5.1.24) | Glycodeoxycholic Acid + Water -> deoxycholic acid + Glycine + proton | extracellular space | - | WP_001254339.1 or WP_000842266.1 or SAG0340_RS111975 or QOR44_RS00735 | -
rxn03289 | 3alpha,7alpha,12alpha,24-Tetrahydroxy-5beta-cholestanoyl-CoA + Nicotinamide adenine dinucleotide <-> 3alpha,7alpha,12alpha-trihydroxy-24-oxo-5beta-cholestan-26-oyl-CoA(4-) + proton + Nicotinamide adenine dinucleotide - reduced | cytosol | - | SAG0340_RS119305 | -
Taurodeoxycholate hydrolysis by bile salt hydrolase (EC 3.5.1.24) | Water + Taurodeoxycholic acid -> deoxycholic acid + Taurine | extracellular space | - | QOR44_RS00735 or WP_000842266.1 or SAG0340_RS111975 or WP_001254339.1 | -

Genes: WP_001254339.1, WP_000842266.1, SAG0340_RS111975, QOR44_RS00735, SAG0340_RS119305